1196189.3 (emmamglass/PATHGENN): Lysine biosynthesis
Organism: Listeria monocytogenes serotype 1/2a str. 10-1046
12 reactions and 19 genes.
The model file names no subsystems; reactions are grouped by the subsystem or pathway that their identifiers have in BiGG, VMH, KEGG or MetaCyc, so a group may be only a fragment of its pathway.
Identifiers like lmo:lmo1907 are KEGG genes, often of other species, which seem to stand in for this genome's matching genes.

1. (S)-2,3,4,5-tetrahydropyridine-2,6-dicarboxylate:NAD(P)+ oxidoreductase, EC 1.3.1.26
   tetrahydrodipicolinate + NAD <-> Dihydrodipicolinate + NADH + H+  (cytosol)
   Genes: lmo:lmo1907

2. (S)-2,3,4,5-tetrahydropyridine-2,6-dicarboxylate:NAD(P)+ oxidoreductase, EC 1.3.1.26
   NADP + tetrahydrodipicolinate <-> NADPH + H+ + Dihydrodipicolinate  (cytosol)
   Genes: lmo:lmo1907

3. 2-Aminoadipic Aminotransferase, EC 2.6.1.39
   L-2-Aminoadipate + 2-Oxoglutarate <-> 2-Oxoadipate + L-Glutamate  (cytosol)
   Genes: lmoe:BN418_2525 or clb:Clo1100_2190

4. Acetyl-L,L-diaminopimelate aminotransferase, EC 2.6.1.-
   N-acetyl-LL-2,6-diaminopimelate + 2-Oxoglutarate <-> L-2-Acetamido-6-oxopimelate + L-Glutamate  (cytosol)
   Genes: lmn:LM5578_1088

5. N-Succinyl-L-2,6-Diaminoheptanedioate:2-Oxoglutarate Amino-Transferase, EC 2.6.1.17
   N-Succinyl-L-2,6-diaminopimelate + 2-Oxoglutarate <-> N-Succinyl-L-2-amino-6-oxopimelate + L-Glutamate  (cytosol)
   Genes: lmo:lmo1588

6. Acetyl-CoA:L-2,3,4,5-tetrahydrodipicolinate N2-acetyltransferase, EC 2.3.1.89
   H2O + Acetyl-CoA + tetrahydrodipicolinate <-> L-2-Acetamido-6-oxopimelate + CoA  (cytosol)
   Genes: lmo:lmo1011

7. N-Succinyl-LL-2,6-diaminoheptanedioate amidohydrolase, EC 3.5.1.18
   N-Succinyl-L-2,6-diaminopimelate + H2O <-> Succinate + LL-2,6-Diaminopimelate  (cytosol)
   Genes: skl:C7J89_02830 or lmn:LM5578_0310 or lacy:A4V08_35160 or lmn:LM5578_1767

8. DAPE, EC 5.1.1.7
   LL-2,6-Diaminopimelate <-> meso-2,6-Diaminopimelate  (cytosol)
   Genes: lmo:lmo2018

9. DAP-decarboxylase, EC 4.1.1.20
   H+ + meso-2,6-Diaminopimelate -> L-Lysine + CO2  (cytosol)
   Genes: lmn:LM5578_2153

10. Udp-N-Acetylmuramoyl-L-Alanyl-D-Glutamate:(L)-Meso-2,6-Diaminoheptanedioate Gamma-Ligase (Adp-Forming), EC 6.3.2.13
   UDP-N-acetylmuramoyl-L-alanyl-D-glutamate + ATP + meso-2,6-Diaminopimelate -> UDP-N-acetylmuramoyl-L-alanyl-D-gamma-glutamyl-meso-2-6-diaminopimelate + ADP + Phosphate + H+  (cytosol)
   Genes: lmn:LM5578_2241

11. UDP-N-acetylmuramoyl-L-alanyl-D-glutamyl-meso-2,6-diaminopimeloyl-D-alanyl-D-alanine synthetase, EC 6.3.2.10, 6.3.2.15
   Ala-Ala + UDP-N-acetylmuramoyl-L-alanyl-D-gamma-glutamyl-meso-2-6-diaminopimelate + ATP <-> UDP-N-acetylmuramoyl-L-alanyl-D-glutamyl-6-carboxy-L-lysyl-D-alanyl- D-alanine + ADP + Phosphate + H+  (cytosol)
   Genes: halk:CUU95_12670 or hmo:HM1_1592 or dsf:UWK_01734 or kim:G3T16_04170 or lmn:LM5578_0935

12. N6-Acetyl-LL-2,6-diaminoheptanedioate amidohydrolase, EC 3.5.1.47
   N-acetyl-LL-2,6-diaminopimelate + H2O <-> LL-2,6-Diaminopimelate + Acetate  (cytosol)
   Genes: lmo:lmo1012

Genes: halk:CUU95_12670, hmo:HM1_1592, dsf:UWK_01734, kim:G3T16_04170, lmn:LM5578_0935, lmo:lmo1907, lmoe:BN418_2525, clb:Clo1100_2190, lmo:lmo2018, lmn:LM5578_2153, lmn:LM5578_1088, lmo:lmo1588, skl:C7J89_02830, lmn:LM5578_0310, lacy:A4V08_35160, lmn:LM5578_1767, lmn:LM5578_2241, lmo:lmo1011, lmo:lmo1012